Generated by homology with MetaCyc database (JunGeng/Microbiota-D3): UDP-N-acetylmuramoyl-pentapeptide biosynthesis III (meso-diaminopimelate containing)
Organism: an organism or community that the file does not name
5 reactions and 6 genes.

1. D-alanine-D-alanine ligase;D-alaninemdashD-alanine ligase;D-alanine--D-alanine ligase;D-alanine:D-alanine ligase, EC 6.3.2.4
   ATP + 2 D-alanine -> ADP + D-alanyl-D-alanine + H+ + phosphate  (system)
   Genes: WP_003497500.1

2. UDP-N-acetylglucosamine 1-carboxyvinyltransferase;UDP-N-acetylglucosamine enolpyruvyl transferase, EC 2.5.1.7
   phosphoenolpyruvate + UDP-N-acetyl-alpha-D-glucosamine -> phosphate + UDP-N-acetyl-alpha-D-glucosamine-enolpyruvate  (system)
   Genes: WP_003498070.1 or WP_003503624.1

3. UDP-N-acetylenolpyruvylglucosamine reductase;UDP-N-acetylenolpyruvoylglucosamine reductase, EC 1.3.1.98
   NADPH + H+ + UDP-N-acetyl-alpha-D-glucosamine-enolpyruvate -> NADP+ + UDP-N-acetyl-alpha-D-muramate  (system)
   Genes: WP_003501890.1

4. UDP-N-acetylmuramatemdashL-alanine ligase;UDP-N-acetylmuramate--L-alanine ligase;UDP-N-acetylmuramoyl--L-alanine ligase, EC 6.3.2.8
   ATP + L-alanine + UDP-N-acetyl-alpha-D-muramate -> ADP + UDP-N-acetyl-alpha-D-muramoyl-L-alanine + H+ + phosphate  (system)
   Genes: WP_003504779.1

5. UDP-N-acetylmuramoyl-L-alanyl-D-glutamatemdash2,6-diaminopimelate ligase;UDP-N-acetylmuramoyl-L-alanyl-D-glutamate--2,6-diaminopimelate ligase, EC 6.3.2.13
   ATP + meso-diaminopimelate + UDP-N-acetyl-alpha-D-muramoyl-L-alanyl-D-glutamate -> ADP + H+ + phosphate + UDP-N-acetyl-alpha-D-muramoyl-L-alanyl-gamma-D-glutamyl-meso-2,6-diaminopimelate  (system)
   Genes: WP_003504228.1